Pathway: Metabolic pathways - Microcystis aeruginosa (part 4 of 6)
KEGG pathway mar01100
Organism: Microcystis aeruginosa (Prokaryotes > Bacteria > Cyanobacteriota > Microcystis)
The steps and any description are KEGG's general ones. This genome's genes are matched to them by orthology.

Shikimate pathway, phosphoenolpyruvate + erythrose-4P => chorismate (module M00022, partly present):
Step 5: Shikimate <=> Shikimate 3-phosphate. ATP + Shikimate <=> ADP + Shikimate 3-phosphate (R02412, EC 2.7.1.71). Catalysed by shikimate kinase: aroK (MAE_21510).
Step 6: Shikimate 3-phosphate <=> 5-O-(1-Carboxyvinyl)-3-phosphoshikimate. Phosphoenolpyruvate + Shikimate 3-phosphate <=> Orthophosphate + 5-O-(1-Carboxyvinyl)-3-phosphoshikimate (R03460, EC 2.5.1.19). Catalysed by 3-phosphoshikimate 1-carboxyvinyltransferase: aroA (MAE_15370).
Step 7: 5-O-(1-Carboxyvinyl)-3-phosphoshikimate <=> Chorismate. 5-O-(1-Carboxyvinyl)-3-phosphoshikimate <=> Chorismate + Orthophosphate (R01714, EC 4.2.3.5). Catalysed by chorismate synthase: aroC (MAE_19100).

Thiamine biosynthesis, prokaryotes, AIR (+ DXP/tyrosine) => TMP/TPP (module M00127, partly present):
Step 1: Sulfur-carrier protein <=> Adenylyl-[sulfur-carrier protein]. Reaction R07459. No gene is listed for this step.
Step 2: Adenylyl-[sulfur-carrier protein] <=> Thiocarboxy-[sulfur-carrier protein]. Reaction R07461. No gene is listed for this step.
Step 3: New starting compound: L-Tyrosine <=> Iminoglycine. Reaction R10246. No gene is listed for this step.
Step 4: 1-Deoxy-D-xylulose 5-phosphate + Iminoglycine + Thiocarboxy-[sulfur-carrier protein] <=> 2-[(2R,5Z)-2-Carboxy-4-methylthiazol-5(2H)-ylidene]ethyl phosphate. 1-Deoxy-D-xylulose 5-phosphate + Iminoglycine + Thiocarboxy-[sulfur-carrier protein] <=> 2-[(2R,5Z)-2-Carboxy-4-methylthiazol-5(2H)-ylidene]ethyl phosphate + Sulfur-carrier protein + 2 H2O (R10247, EC 2.8.1.10). Catalysed by thiazole synthase: thiG (MAE_14750).
Step 5: 2-[(2R,5Z)-2-Carboxy-4-methylthiazol-5(2H)-ylidene]ethyl phosphate <=> 2-(2-Carboxy-4-methylthiazol-5-yl)ethyl phosphate. Reaction R09977. No gene is listed for this step.
Step 6: New starting compound: Aminoimidazole ribotide <=> 4-Amino-2-methyl-5-(phosphooxymethyl)pyrimidine. Aminoimidazole ribotide + S-Adenosyl-L-methionine <=> 4-Amino-2-methyl-5-(phosphooxymethyl)pyrimidine + 5'-Deoxyadenosine + L-Methionine + Formate + CO (R03472, EC 4.1.99.17). Catalysed by phosphomethylpyrimidine synthase: thiC (MAE_43400).
Step 7: 4-Amino-2-methyl-5-(phosphooxymethyl)pyrimidine <=> 4-Amino-5-hydroxymethyl-2-methylpyrimidine diphosphate. ATP + 4-Amino-2-methyl-5-(phosphooxymethyl)pyrimidine <=> ADP + 4-Amino-5-hydroxymethyl-2-methylpyrimidine diphosphate (R04509, EC 2.7.4.7). Catalysed by hydroxymethylpyrimidine/phosphomethylpyrimidine kinase: MAE_26430.
Step 8: 4-Amino-5-hydroxymethyl-2-methylpyrimidine diphosphate + 2-(2-Carboxy-4-methylthiazol-5-yl)ethyl phosphate <=> Thiamin monophosphate. 4-Amino-5-hydroxymethyl-2-methylpyrimidine diphosphate + 2-(2-Carboxy-4-methylthiazol-5-yl)ethyl phosphate <=> Thiamin monophosphate + Diphosphate + CO2 (R10712, EC 2.5.1.3). Catalysed by thiamine-phosphate pyrophosphorylase: thiE (MAE_42600).
Step 9: Thiamin monophosphate <=> Thiamin diphosphate. ATP + Thiamin monophosphate <=> ADP + Thiamin diphosphate (R00617, EC 2.7.4.16). Catalysed by thiamine-monophosphate kinase: MAE_53670.

Pyrimidine deoxyribonucleotide biosynthesis, UDP => dTTP (module M00938, partly present):
Step 1: UDP <=> dUDP. Reaction R02018 (MAE_43520, MAE_43440), as in step 7 of module M00053.
Step 2: dUDP <=> dUTP. Reaction R02331 (MAE_56740), as in step 8 of module M00053.
Step 3: dUTP <=> dUMP. Reaction R02100. No gene is listed for this step.
Step 4: dUMP <=> dTMP. dUMP + 5,10-Methylenetetrahydrofolate <=> Dihydrofolate + dTMP (R02101, EC 2.1.1.45). Catalysed by thymidylate synthase: MAE_42510.
Step 5: dTMP <=> dTDP. ATP + dTMP <=> ADP + dTDP (R02094, EC 2.7.4.9). Catalysed by dTMP kinase: MAE_42520.
Step 6: dTDP <=> dTTP. ATP + dTDP <=> ADP + dTTP (R02093, EC 2.7.4.6). Catalysed by nucleoside-diphosphate kinase: MAE_56740.

CDP-Tyv biosynthesis, Glc-1P => CDP-Par => CDP-Tyv (module M01029, partly present):
Step 1: D-Glucose 1-phosphate <=> CDP-glucose. CTP + D-Glucose 1-phosphate <=> Diphosphate + CDP-glucose (R00956, EC 2.7.7.33). Catalysed by glucose-1-phosphate cytidylyltransferase: rfbF (MAE_10830).
Step 2: CDP-glucose <=> CDP-4-dehydro-6-deoxy-D-glucose. CDP-glucose <=> CDP-4-dehydro-6-deoxy-D-glucose + H2O (R02426, EC 4.2.1.45). Catalysed by CDP-glucose 4,6-dehydratase: rfbG (MAE_10890).
Step 3: CDP-4-dehydro-6-deoxy-D-glucose <=> CDP-4-dehydro-3,6-dideoxy-D-glucose. CDP-4-dehydro-3,6-dideoxy-D-glucose + NAD+ + H2O <=> CDP-4-dehydro-6-deoxy-D-glucose + NADH + H+ (R03391, EC 1.17.1.1). Catalysed by CDP-4-dehydro-6-deoxyglucose reductase, E1: MAE_10910. Alternatively: CDP-4-dehydro-3,6-dideoxy-D-glucose + NADP+ + H2O <=> CDP-4-dehydro-6-deoxy-D-glucose + NADPH + H+ (R03392, EC 1.17.1.1). Catalysed by CDP-4-dehydro-6-deoxyglucose reductase, E1: MAE_10910.
Step 4: CDP-4-dehydro-3,6-dideoxy-D-glucose <=> CDP-3,6-dideoxy-D-glucose. Reaction R04265. No gene is listed for this step.
Step 5: CDP-3,6-dideoxy-D-glucose <=> CDP-3,6-dideoxy-D-mannose (R04266, EC 5.1.3.10). Catalysed by CDP-paratose 2-epimerase: MAE_46390, MAE_46430.

Methylcitrate cycle (module M00982, partly present):
Step 1: Oxaloacetate + Propanoyl-CoA <=> 2-Methylcitrate. 2-Methylcitrate + CoA <=> Propanoyl-CoA + Oxaloacetate + H2O (R00931, EC 2.3.3.5). Catalysed by 2-methylcitrate synthase: MAE_05230.
Step 2: 2-Methylcitrate <=> 2-Methyl-trans-aconitate. Reaction R11263. No gene is listed for this step.
Step 3: 2-Methyl-trans-aconitate <=> (Z)-But-2-ene-1,2,3-tricarboxylate. Reaction R11264. No gene is listed for this step.
Step 4: (Z)-But-2-ene-1,2,3-tricarboxylate <=> (2S,3R)-3-Hydroxybutane-1,2,3-tricarboxylate. (2S,3R)-3-Hydroxybutane-1,2,3-tricarboxylate <=> (Z)-But-2-ene-1,2,3-tricarboxylate + H2O (R04425, EC 4.2.1.99). Catalysed by aconitate hydratase 2 / 2-methylisocitrate dehydratase: MAE_61240.
Step 5: (2S,3R)-3-Hydroxybutane-1,2,3-tricarboxylate <=> Succinate. Reaction R00409. No gene is listed for this step.
Step 6: Succinate <=> Fumarate. Reaction R02164 (MAE_56250, MAE_13670, MAE_45610), as in step 8 of module M00009.
Step 7: Fumarate <=> (S)-Malate. Reaction R01082 (MAE_06900), as in step 9 of module M00009.
Step 8: (S)-Malate <=> Oxaloacetate. Reaction R00342 (MAE_09540), as in step 2 of module M00168.

Pantothenate biosynthesis, valine/L-aspartate => pantothenate (module M00119, partly present):
Step 1: L-Valine <=> 3-Methyl-2-oxobutanoic acid. Reaction R01214 (MAE_39110), as in step 5 of module M00019.
Step 2: 3-Methyl-2-oxobutanoic acid <=> 2-Dehydropantoate. 5,10-Methylenetetrahydrofolate + 3-Methyl-2-oxobutanoic acid + H2O <=> Tetrahydrofolate + 2-Dehydropantoate (R01226, EC 2.1.2.11). Catalysed by 3-methyl-2-oxobutanoate hydroxymethyltransferase: panB (MAE_55420).
Step 3: 2-Dehydropantoate <=> (R)-Pantoate. Reaction R02472. No gene is listed for this step.
Step 4: New starting compound: L-Aspartate <=> beta-Alanine. L-Aspartate <=> beta-Alanine + CO2 (R00489, EC 4.1.1.11, 4.1.1.15). Catalysed by aspartate 1-decarboxylase: panD (MAE_37200); glutamate decarboxylase: MAE_41860.
Step 5: (R)-Pantoate + beta-Alanine <=> Pantothenate. ATP + (R)-Pantoate + beta-Alanine <=> AMP + Diphosphate + Pantothenate (R02473, EC 6.3.2.1). Catalysed by pantoate ligase / CMP/dCMP kinase: panC (MAE_54350).

Proline metabolism (module M00972, partly present):
Step 1: L-Ornithine <=> L-Glutamate 5-semialdehyde. L-Ornithine + 2-Oxoglutarate <=> L-Glutamate 5-semialdehyde + L-Glutamate (R00667, EC 2.6.1.13). Catalysed by ornithine--oxo-acid transaminase: argD (MAE_31780).
Step 2: L-Glutamate 5-semialdehyde <=> (S)-1-Pyrroline-5-carboxylate. L-Glutamate 5-semialdehyde <=> (S)-1-Pyrroline-5-carboxylate + H2O (R03314). Non-enzymatic.
Step 3: (S)-1-Pyrroline-5-carboxylate <=> L-Proline. L-Proline + NAD+ <=> (S)-1-Pyrroline-5-carboxylate + NADH + H+ (R01248, EC 1.5.1.2). Catalysed by pyrroline-5-carboxylate reductase: proC. Alternatively: Reaction R01251 (proC), as in step 4 of module M00015.
Step 4: L-Proline <=> (S)-1-Pyrroline-5-carboxylate. Reaction R01253 (putA), as in step 1 of module M00970.

Adenine ribonucleotide degradation, AMP => Urate (module M00958, partly present):
Step 1: AMP <=> IMP. Reaction R00181. No gene is listed for this step.
Step 2: IMP <=> Inosine. IMP + H2O <=> Inosine + Orthophosphate (R01126, EC 3.1.3.5). Catalysed by 5'/3'-nucleotidase: MAE_50650.
Step 3: From the substrate of step 1: AMP <=> Adenosine. AMP + H2O <=> Adenosine + Orthophosphate (R00183, EC 3.1.3.5). Catalysed by 5'/3'-nucleotidase: MAE_50650.
Step 4: Adenosine <=> Inosine. Adenosine + H2O <=> Inosine + Ammonia (R01560, EC 3.5.4.4). Catalysed by adenosine deaminase: MAE_50410; purine-nucleoside/S-methyl-5'-thioadenosine phosphorylase / adenosine deaminase: MAE_52870.
Step 5: Inosine <=> Hypoxanthine. Inosine + Orthophosphate <=> Hypoxanthine + alpha-D-Ribose 1-phosphate (R01863, EC 2.4.2.1). Catalysed by purine-nucleoside/S-methyl-5'-thioadenosine phosphorylase / adenosine deaminase: MAE_52870.
Step 6: Hypoxanthine <=> Xanthine. Reaction R01768 or R01769. No gene is listed for this step.
Step 7: Xanthine <=> Urate. Reaction R02103 or R02107. No gene is listed for this step.

Phenylalanine biosynthesis, chorismate => phenylpyruvate => phenylalanine (module M00024, partly present):
Step 1: Chorismate <=> Prephenate (R01715, EC 5.4.99.5). Catalysed by chorismate mutase: aroH (MAE_19300).
Step 2: Prephenate <=> Phenylpyruvate. Prephenate <=> Phenylpyruvate + H2O + CO2 (R01373, EC 4.2.1.51). Catalysed by prephenate dehydratase: MAE_48950.
Step 3: Phenylpyruvate <=> L-Phenylalanine. L-Phenylalanine + 2-Oxoglutarate <=> Phenylpyruvate + L-Glutamate (R00694, EC 2.6.1.1, 2.6.1.9). Catalysed by aspartate aminotransferase: aspC (MAE_35390); histidinol-phosphate aminotransferase: hisC.

GABA (gamma-Aminobutyrate) shunt (module M00027, partly present):
Step 1: L-Glutamate <=> 4-Aminobutanoate. L-Glutamate <=> 4-Aminobutanoate + CO2 (R00261, EC 4.1.1.15). Catalysed by glutamate decarboxylase: MAE_41860.
Step 2: 4-Aminobutanoate <=> Succinate semialdehyde. Reaction R01648 or R10178. No gene is listed for this step.
Step 3: Succinate semialdehyde <=> Succinate. Succinate semialdehyde + NAD+ + H2O <=> Succinate + NADH + H+ (R00713, EC 1.2.1.16). Catalysed by succinate-semialdehyde dehydrogenase / glutarate-semialdehyde dehydrogenase: MAE_25340. Alternatively: Succinate semialdehyde + NADP+ + H2O <=> Succinate + NADPH + H+ (R00714, EC 1.2.1.16, 1.2.1.79). Catalysed by succinate-semialdehyde dehydrogenase / glutarate-semialdehyde dehydrogenase: MAE_25340.

Methionine degradation (module M00035, partly present):
Step 1: L-Methionine <=> S-Adenosyl-L-methionine. Reaction R00177 (MAE_45970), as in step 1 of module M00034.
Step 2: S-Adenosyl-L-methionine <=> S-Adenosyl-L-homocysteine. S-Adenosyl-L-methionine + DNA cytosine <=> S-Adenosyl-L-homocysteine + 5-Methylcytosine in DNA (R04858, EC 2.1.1.37). Catalysed by DNA (cytosine-5)-methyltransferase 1: MAE_00750, MAE_04470, MAE_17190, MAE_28770, MAE_33730, MAE_34630, hhaI (MAE_49770), ngoBI (MAE_49830), MAE_53800, MAE_58700, MAE_59830, MAE_61030.
Step 3: S-Adenosyl-L-homocysteine <=> L-Homocysteine. S-Adenosyl-L-homocysteine + H2O <=> Adenosine + L-Homocysteine (R00192, EC 3.13.2.1). Catalysed by adenosylhomocysteinase: MAE_50250.
Step 4: L-Serine + L-Homocysteine <=> L-Cystathionine. Reaction R01290. No gene is listed for this step.

C1-unit interconversion, prokaryotes (module M00140, partly present):
Step 1: Tetrahydrofolate <=> 5,10-Methylenetetrahydrofolate. 5,10-Methylenetetrahydrofolate + Glycine + H2O <=> Tetrahydrofolate + L-Serine (R00945, EC 2.1.2.1). Catalysed by glycine hydroxymethyltransferase: glyA (MAE_38800).
Step 2: 5,10-Methylenetetrahydrofolate <=> 5,10-Methenyltetrahydrofolate. 5,10-Methylenetetrahydrofolate + NADP+ <=> 5,10-Methenyltetrahydrofolate + NADPH (R01220, EC 1.5.1.5). Catalysed by methylenetetrahydrofolate dehydrogenase (NADP+) / methenyltetrahydrofolate cyclohydrolase: folD (MAE_46740).
Step 3: 5,10-Methenyltetrahydrofolate <=> 10-Formyltetrahydrofolate. 5,10-Methenyltetrahydrofolate + H2O <=> 10-Formyltetrahydrofolate + H+ (R01655, EC 3.5.4.9). Catalysed by methylenetetrahydrofolate dehydrogenase (NADP+) / methenyltetrahydrofolate cyclohydrolase: folD.
Step 4: 10-Formyltetrahydrofolate <=> Tetrahydrofolate. Reaction R00943. No gene is listed for this step.

C4-dicarboxylic acid cycle, phosphoenolpyruvate carboxykinase type (module M00170, partly present):
Step 1: Phosphoenolpyruvate <=> Oxaloacetate. Reaction R00345 (ppc), as in step 1 of module M00168.
Step 2: Oxaloacetate <=> L-Aspartate. L-Aspartate + 2-Oxoglutarate <=> Oxaloacetate + L-Glutamate (R00355, EC 2.6.1.1). Catalysed by aspartate aminotransferase: aspC.
Step 3: L-Aspartate <=> Oxaloacetate. Reaction R00355 (aspC), as in step 2 of module M00170.
Step 4: Oxaloacetate <=> Phosphoenolpyruvate. ATP + Oxaloacetate <=> ADP + Phosphoenolpyruvate + CO2 (R00341, EC 4.1.1.49). Catalysed by phosphoenolpyruvate carboxykinase (ATP): MAE_06160.

Isoleucine biosynthesis, pyruvate => 2-oxobutanoate (module M00535, partly present):
Step 1: Pyruvate <=> (R)-2-Methylmalate. Reaction R07399. No gene is listed for this step.
Step 2: (R)-2-Methylmalate <=> 2-Methylmaleate. (R)-2-Methylmalate <=> 2-Methylmaleate + H2O (R03896, EC 4.2.1.35). Catalysed by 3-isopropylmalate/(R)-2-methylmalate dehydratase large subunit: leuC; 3-isopropylmalate/(R)-2-methylmalate dehydratase small subunit: leuD.
Step 3: 2-Methylmaleate <=> D-erythro-3-Methylmalate. 2-Methylmaleate + H2O <=> D-erythro-3-Methylmalate (R03898, EC 4.2.1.35). Catalysed by 3-isopropylmalate/(R)-2-methylmalate dehydratase large subunit: leuC; 3-isopropylmalate/(R)-2-methylmalate dehydratase small subunit: leuD.
Step 4: D-erythro-3-Methylmalate <=> 2-Oxobutanoate. 2-Oxobutanoate + CO2 + NADH + H+ <=> D-erythro-3-Methylmalate + NAD+ (R00994, EC 1.1.1.85). Catalysed by 3-isopropylmalate dehydrogenase: leuB.

Thiamine salvage pathway, HMP/HET => TMP (module M00899, partly present):
Step 1: 5-(2-Hydroxyethyl)-4-methylthiazole <=> 4-Methyl-5-(2-phosphooxyethyl)thiazole. Reaction R04448. No gene is listed for this step.
Step 2: New starting compound: 4-Amino-5-hydroxymethyl-2-methylpyrimidine <=> 4-Amino-2-methyl-5-(phosphooxymethyl)pyrimidine. ATP + 4-Amino-5-hydroxymethyl-2-methylpyrimidine <=> ADP + 4-Amino-2-methyl-5-(phosphooxymethyl)pyrimidine (R03471, EC 2.7.1.49). Catalysed by hydroxymethylpyrimidine/phosphomethylpyrimidine kinase: MAE_26430.
Step 3: 4-Amino-2-methyl-5-(phosphooxymethyl)pyrimidine <=> 4-Amino-5-hydroxymethyl-2-methylpyrimidine diphosphate. Reaction R04509 (MAE_26430), as in step 7 of module M00127.
Step 4: 4-Amino-5-hydroxymethyl-2-methylpyrimidine diphosphate + 4-Methyl-5-(2-phosphooxyethyl)thiazole <=> Thiamin monophosphate. 4-Amino-5-hydroxymethyl-2-methylpyrimidine diphosphate + 4-Methyl-5-(2-phosphooxyethyl)thiazole <=> Diphosphate + Thiamin monophosphate (R03223, EC 2.5.1.3). Catalysed by thiamine-phosphate pyrophosphorylase: thiE.

Acylglycerol degradation (module M00098, partly present):
Step 1: Triacylglycerol <=> 1,2-Diacyl-sn-glycerol. Triacylglycerol + H2O <=> 1,2-Diacyl-sn-glycerol + Fatty acid (R02250, EC 3.1.1.3). Catalysed by triacylglycerol lipase: MAE_07970.
Step 2: 1,2-Diacyl-sn-glycerol <=> 1-Acylglycerol. 1,2-Diacyl-sn-glycerol + H2O <=> 1-Acylglycerol + Fatty acid (R02687, EC 3.1.1.3). Catalysed by triacylglycerol lipase: MAE_07970.
Step 3: 1-Acylglycerol <=> Glycerol. Reaction R01351. No gene is listed for this step.

Triacylglycerol biosynthesis (module M00089, partly present):
Step 1: sn-Glycerol 3-phosphate <=> 1-Acyl-sn-glycerol 3-phosphate. Reaction R00851. No gene is listed for this step.
Step 2: 1-Acyl-sn-glycerol 3-phosphate <=> Phosphatidate. Phosphatidate + CoA <=> 1-Acyl-sn-glycerol 3-phosphate + Acyl-CoA (R02241, EC 2.3.1.51). Catalysed by 1-acyl-sn-glycerol-3-phosphate acyltransferase: MAE_35240.
Step 3: Phosphatidate <=> 1,2-Diacyl-sn-glycerol. Reaction R02239. No gene is listed for this step.
Step 4: 1,2-Diacyl-sn-glycerol <=> Triacylglycerol. Triacylglycerol + CoA <=> 1,2-Diacyl-sn-glycerol + Acyl-CoA (R02251, EC 2.3.1.20). Catalysed by diacylglycerol/phytol O-acyltransferase: MAE_33910.

Phosphatidylethanolamine (PE) biosynthesis, PA => PS => PE (module M00093, partly present):
Step 1: Phosphatidate <=> CDP-diacylglycerol. CTP + Phosphatidate <=> Diphosphate + CDP-diacylglycerol (R01799, EC 2.7.7.41). Catalysed by phosphatidate cytidylyltransferase: cdsA (MAE_22460), cdsA (MAE_55360).
Step 2: CDP-diacylglycerol <=> Phosphatidylserine. Reaction R01800. No gene is listed for this step.
Step 3: Phosphatidylserine <=> Phosphatidylethanolamine. Phosphatidylserine <=> Phosphatidylethanolamine + CO2 (R02055, EC 4.1.1.65). Catalysed by phosphatidylserine decarboxylase: MAE_51980.

Glycogen degradation, glycogen => glucose-6P (module M00855, partly present):
Step 1: Starch <=> D-Glucose 1-phosphate. Starch + Orthophosphate <=> Amylose + D-Glucose 1-phosphate (R02111, EC 2.4.1.1). Catalysed by glycogen phosphorylase: MAE_20180; 4-alpha-glucanotransferase: MAE_54130.
Step 2: D-Glucose 1-phosphate <=> D-Glucose 6-phosphate (R08639, EC 5.4.2.2). Catalysed by phosphoglucomutase: MAE_52320.

Guanine ribonucleotide degradation, GMP => Urate (module M00959, partly present):
Step 1: GMP <=> Guanosine. GMP + H2O <=> Guanosine + Orthophosphate (R01227, EC 3.1.3.5). Catalysed by 5'/3'-nucleotidase: MAE_50650.
Step 2: Guanosine <=> Guanine. Guanosine + Orthophosphate <=> Guanine + alpha-D-Ribose 1-phosphate (R02147, EC 2.4.2.1). Catalysed by purine-nucleoside/S-methyl-5'-thioadenosine phosphorylase / adenosine deaminase: MAE_52870.
Step 3: Guanine <=> Xanthine. Reaction R01676. No gene is listed for this step.
Step 4: Xanthine <=> Urate. Reaction R02103 or R02107. No gene is listed for this step.

UDP-Xyl/L-Ara biosynthesis, UDP-Glc => UDP-Xyl => UDP-L-Ala (module M00997, partly present):
Step 1: UDP-glucose <=> UDP-glucuronate. UDP-glucose + H2O + 2 NAD+ <=> UDP-glucuronate + 2 NADH + 2 H+ (R00286, EC 1.1.1.22). Catalysed by UDPglucose 6-dehydrogenase: MAE_18150.
Step 2: UDP-glucuronate <=> UDP-D-xylose. UDP-glucuronate <=> UDP-D-xylose + CO2 (R01384, EC 4.1.1.35). Catalysed by UDP-glucuronate decarboxylase: rfbB (MAE_18140).
Step 3: UDP-D-xylose <=> UDP-L-arabinose. Reaction R01473. No gene is listed for this step.

Further reactions:
3-Oxohexanoyl-CoA <=> Butanoyl-CoA + Acetyl-CoA. Acetyl-CoA + Butanoyl-CoA <=> CoA + 3-Oxohexanoyl-CoA (R01177, EC 2.3.1.9). Catalysed by acetyl-CoA C-acetyltransferase: phaA (MAE_50060).
Acetoacetyl-CoA <=> Acetyl-CoA. 2 Acetyl-CoA <=> CoA + Acetoacetyl-CoA (R00238, EC 2.3.1.9). Catalysed by acetyl-CoA C-acetyltransferase: phaA.
Delta7-Avenasterol <=> 5-Dehydroavenasterol. Delta7-Avenasterol + 2 Ferrocytochrome b5 + Oxygen + 2 H+ <=> 5-Dehydroavenasterol + 2 Ferricytochrome b5 + 2 H2O (R07486, EC 1.14.19.20). Catalysed by Delta7-sterol 5-desaturase: MAE_29450.
Episterol <=> 5-Dehydroepisterol. Episterol + 2 Ferrocytochrome b5 + Oxygen + 2 H+ <=> 5-Dehydroepisterol + 2 Ferricytochrome b5 + 2 H2O (R07491, EC 1.14.19.20). Catalysed by Delta7-sterol 5-desaturase: MAE_29450.
trans,trans-Farnesyl diphosphate <=> Presqualene diphosphate. 2 trans,trans-Farnesyl diphosphate <=> Diphosphate + Presqualene diphosphate (R00702, EC 2.5.1.21). Catalysed by farnesyl-diphosphate farnesyltransferase: MAE_33550.
Presqualene diphosphate <=> Squalene. Presqualene diphosphate + NADPH + H+ <=> Diphosphate + Squalene + NADP+ (R02872, EC 2.5.1.21). Catalysed by farnesyl-diphosphate farnesyltransferase: MAE_33550.
Lathosterol <=> 7-Dehydrocholesterol. Lathosterol + 2 Ferrocytochrome b5 + Oxygen + 2 H+ <=> 7-Dehydrocholesterol + 2 Ferricytochrome b5 + 2 H2O (R07215, EC 1.14.19.20). Catalysed by Delta7-sterol 5-desaturase: MAE_29450.
Acetaldehyde <=> Acetyl-CoA. Acetaldehyde + CoA + NAD+ <=> Acetyl-CoA + NADH + H+ (R00228, EC 1.2.1.10). Catalysed by acetaldehyde dehydrogenase / alcohol dehydrogenase: MAE_49340.
Pyruvate <=> Phosphoenolpyruvate. ATP + Pyruvate + H2O <=> AMP + Phosphoenolpyruvate + Orthophosphate (R00199, EC 2.7.9.2). Catalysed by pyruvate, water dikinase: MAE_02620, MAE_17590.
Acetoacetyl-CoA <=> (R)-3-Hydroxybutanoyl-CoA. (R)-3-Hydroxybutanoyl-CoA + NADP+ <=> Acetoacetyl-CoA + NADPH + H+ (R01977, EC 1.1.1.36). Catalysed by acetoacetyl-CoA reductase: phaB (MAE_50050).
2-Oxoglutarate <=> L-Glutamate. L-Glutamate + NADP+ + H2O <=> 2-Oxoglutarate + Ammonia + NADPH + H+ (R00248, EC 1.4.1.13, 1.4.1.4). Catalysed by glutamate dehydrogenase (NADP+): gdhA (MAE_08260); glutamate synthase (NADPH) small chain: gltD (MAE_14900).
trans-Anhydromevalonate 5-phosphate <=> Isopentenyl phosphate. trans-Anhydromevalonate 5-phosphate <=> Isopentenyl phosphate + CO2 (R12895, EC 4.1.1.126). Catalysed by flavin prenyltransferase: ubiX (MAE_48090).
(5S,6S)-6-Amino-5-hydroxycyclohexa-1,3-diene-1-carboxylate <=> (1R,6S)-6-Amino-5-oxocyclohex-2-ene-1-carboxylate (R09707, EC 5.3.3.17). Catalysed by trans-2,3-dihydro-3-hydroxyanthranilate isomerase: MAE_13230.
Dolichyl phosphate D-mannose + [Protein]-L-serine <=> (Man)1 (Ser/Thr)1. Dolichyl phosphate D-mannose + [Protein]-L-serine <=> Dolichyl phosphate + G13027 (R07620, EC 2.4.1.109). Catalysed by dolichyl-phosphate-mannose-protein mannosyltransferase: MAE_24320.
5-Oxopentanoate <=> Glutarate. 5-Oxopentanoate + NAD+ + H2O <=> Glutarate + NADH + H+ (R02401, EC 1.2.1.20). Catalysed by succinate-semialdehyde dehydrogenase / glutarate-semialdehyde dehydrogenase: MAE_25340.
UDP-N-acetyl-alpha-D-glucosamine <=> UDP-3-O-(3-hydroxytetradecanoyl)-N-acetylglucosamine. (3R)-3-Hydroxytetradecanoyl-[acyl-carrier protein] + UDP-N-acetyl-alpha-D-glucosamine <=> Acyl-carrier protein + UDP-3-O-(3-hydroxytetradecanoyl)-N-acetylglucosamine (R04567, EC 2.3.1.129). Catalysed by UDP-N-acetylglucosamine acyltransferase: MAE_39000.
UDP-3-O-(3-hydroxytetradecanoyl)-N-acetylglucosamine <=> UDP-3-O-(3-hydroxytetradecanoyl)-D-glucosamine. UDP-3-O-(3-hydroxytetradecanoyl)-N-acetylglucosamine + H2O <=> UDP-3-O-(3-hydroxytetradecanoyl)-D-glucosamine + Acetate (R04587, EC 3.5.1.108). Catalysed by UDP-3-O-[3-hydroxymyristoyl] N-acetylglucosamine deacetylase: MAE_39220.
UDP-3-O-(3-hydroxytetradecanoyl)-D-glucosamine <=> UDP-2,3-bis(3-hydroxytetradecanoyl)glucosamine. UDP-3-O-(3-hydroxytetradecanoyl)-D-glucosamine + (3R)-3-Hydroxytetradecanoyl-[acyl-carrier protein] <=> UDP-2,3-bis(3-hydroxytetradecanoyl)glucosamine + Acyl-carrier protein (R04550, EC 2.3.1.191). Catalysed by UDP-3-O-[3-hydroxymyristoyl] glucosamine N-acyltransferase: MAE_14680.
UDP-2,3-bis(3-hydroxytetradecanoyl)glucosamine + Lipid X <=> Lipid A disaccharide. UDP-2,3-bis(3-hydroxytetradecanoyl)glucosamine + Lipid X <=> UDP + Lipid A disaccharide (R04606, EC 2.4.1.182). Catalysed by lipid-A-disaccharide synthase: MAE_39010.
D-Ribulose 1,5-bisphosphate <=> 2-Phosphoglycolate + 3-Phospho-D-glycerate. D-Ribulose 1,5-bisphosphate + Oxygen <=> 3-Phospho-D-glycerate + 2-Phosphoglycolate (R03140, EC 4.1.1.39). Catalysed by ribulose-bisphosphate carboxylase large chain: rbcL; ribulose-bisphosphate carboxylase small chain: rbcS.
2-Phosphoglycolate <=> Glycolate. 2-Phosphoglycolate + H2O <=> Glycolate + Orthophosphate (R01334, EC 3.1.3.18). Catalysed by phosphoglycolate phosphatase: MAE_50490, MAE_61210.
Glycolate + Oxygen <=> Glyoxylate + Hydrogen peroxide (R00475, EC 1.1.3.15). Catalysed by glycolate dehydrogenase FAD-linked subunit: glcD (MAE_52600); glycolate dehydrogenase FAD-binding subunit: glcE (MAE_44320); glycolate dehydrogenase iron-sulfur subunit: glcF (MAE_44310).
D-Glycerate <=> 3-Phospho-D-glycerate. ATP + D-Glycerate <=> ADP + 3-Phospho-D-glycerate (R01514, EC 2.7.1.31). Catalysed by D-glycerate 3-kinase: MAE_20500.
Uridine <=> alpha-D-Ribose 1-phosphate. Uridine + Orthophosphate <=> Uracil + alpha-D-Ribose 1-phosphate (R01876, EC 2.4.2.3). Catalysed by uridine phosphorylase: MAE_16280.
(GlcN)1 (Ino(acyl)-P)1 (Man)2 (EtN)1 (P)1 <=> (GlcN)1 (Ino(acyl)-P)1 (Man)3 (EtN)1 (P)1. Dolichyl phosphate D-mannose + G00148 <=> Dolichyl phosphate + G00149 (R05922, EC 2.4.1.-). Catalysed by GPI mannosyltransferase 3: MAE_41950.
Chorismate <=> 4-Hydroxybenzoate. 4-Hydroxybenzoate + Pyruvate <=> Chorismate (R01302, EC 4.1.3.40). Catalysed by chorismate lyase: MAE_08810.
4-Hydroxybenzoate + all-trans-Polyprenyl diphosphate <=> 4-Hydroxy-3-polyprenylbenzoate. all-trans-Polyprenyl diphosphate + 4-Hydroxybenzoate <=> 4-Hydroxy-3-polyprenylbenzoate + Diphosphate (R05000, EC 2.5.1.39). Catalysed by 4-hydroxybenzoate polyprenyltransferase: MAE_06650.
4-Hydroxy-3-polyprenylbenzoate <=> 2-Polyprenylphenol. 2-Polyprenylphenol + CO2 <=> 4-Hydroxy-3-polyprenylbenzoate (R04985, EC 4.1.1.98). Catalysed by 4-hydroxy-3-polyprenylbenzoate decarboxylase: MAE_11790; flavin prenyltransferase: ubiX.
2-Polyprenyl-6-methoxyphenol <=> 2-Methoxy-6-all-trans-polyprenyl-1,4-benzoquinol. 2-Polyprenyl-6-methoxyphenol + Oxygen <=> 2-Methoxy-6-all-trans-polyprenyl-1,4-benzoquinol + H2O (R12658, EC 1.14.13.-). Catalysed by 2-octaprenyl-6-methoxyphenol hydroxylase: MAE_24610.
N-Succinyl-2-L-amino-6-oxoheptanedioate <=> N-Succinyl-LL-2,6-diaminoheptanedioate. N-Succinyl-LL-2,6-diaminoheptanedioate + 2-Oxoglutarate <=> N-Succinyl-2-L-amino-6-oxoheptanedioate + L-Glutamate (R04475, EC 2.6.1.17). Catalysed by acetylornithine/N-succinyldiaminopimelate aminotransferase: argD.
Coproporphyrin III <=> Fe-coproporphyrin III. Fe-coproporphyrin III + 2 H+ <=> Coproporphyrin III + Fe2+ (R11329, EC 4.99.1.9). Catalysed by protoporphyrin/coproporphyrin ferrochelatase: hemH.
3-Methoxy-4-hydroxy-5-polyprenylbenzoate <=> 2-Polyprenyl-6-methoxyphenol. 3-Methoxy-4-hydroxy-5-polyprenylbenzoate <=> 2-Polyprenyl-6-methoxyphenol + CO2 (R08772, EC 4.1.1.130). Catalysed by 4-hydroxy-3-methoxy-5-polyprenylbenzoate decarboxylase: MAE_58170.
L-Leucine <=> 4-Methyl-2-oxopentanoate. L-Leucine + 2-Oxoglutarate <=> 4-Methyl-2-oxopentanoate + L-Glutamate (R01090, EC 2.6.1.42). Catalysed by branched-chain amino acid aminotransferase: MAE_39110.
Isopenicillin N <=> Penicillin N (R04147, EC 5.1.1.17). Catalysed by isopenicillin-N epimerase: MAE_52910.
Anthraniloyl-CoA <=> 2-Methylquinolin-4-ol. Anthraniloyl-CoA + 2 Malonyl-CoA <=> 2-Methylquinolin-4-ol + 3 CO2 + 3 CoA (R12049, EC 2.3.1.-). Catalysed by acyl carrier protein: acpP (MAE_14950).
Indoleglycerol phosphate <=> Indole. Indoleglycerol phosphate <=> Indole + D-Glyceraldehyde 3-phosphate (R02340, EC 4.2.1.20). Catalysed by tryptophan synthase alpha chain: trpA; tryptophan synthase beta chain: trpB.
Acetate <=> Acetyl-CoA. ATP + Acetate + CoA <=> AMP + Diphosphate + Acetyl-CoA (R00235, EC 6.2.1.1). Catalysed by acetyl-CoA synthetase: MAE_59220.
5,10-Methylenetetrahydrofolate <=> 5-Methyltetrahydrofolate. 5-Methyltetrahydrofolate + NAD+ <=> 5,10-Methylenetetrahydrofolate + NADH + H+ (R07168, EC 1.5.1.54). Catalysed by methylenetetrahydrofolate reductase (NADH): MAE_39290.
3-Amino-2-oxopropyl phosphate <=> Pyridoxine phosphate. 3-Amino-2-oxopropyl phosphate + 1-Deoxy-D-xylulose 5-phosphate <=> Pyridoxine phosphate + Orthophosphate + 2 H2O (R05838, EC 2.6.99.2). Catalysed by pyridoxine 5-phosphate synthase: pdxJ (MAE_23925).
Pyridoxine phosphate <=> Pyridoxal phosphate. Pyridoxine phosphate + Oxygen <=> Hydrogen peroxide + Pyridoxal phosphate (R00278, EC 1.4.3.5). Catalysed by pyridoxamine 5'-phosphate oxidase: pdxH (MAE_57790).
Prephenate <=> 3-[(4R)-4-Hydroxycyclohexa-1,5-dien-1-yl]-2-oxopropanoate. Prephenate <=> 3-[(4R)-4-Hydroxycyclohexa-1,5-dien-1-yl]-2-oxopropanoate + CO2 (R10934, EC 4.1.1.100). Catalysed by prephenate decarboxylase: MAE_56560.
Thiamin monophosphate <=> Thiamine. Thiamin monophosphate + H2O <=> Thiamine + Orthophosphate (R02135, EC 3.1.3.100). Catalysed by ribosome biogenesis GTPase / thiamine phosphate phosphatase: MAE_49420.
2-trans,6-trans-Farnesal <=> Farnesoic acid. 2-trans,6-trans-Farnesal + NAD+ + H2O <=> Farnesoic acid + NADH + H+ (R08146, EC 1.2.1.3). Catalysed by aldehyde dehydrogenase (NAD+): MAE_01980.
5-Amino-6-(1-D-ribitylamino)uracil <=> 5-Amino-5-(4-hydroxybenzyl)-6-(D-ribitylimino)-5,6-dihydrouracil. 5-Amino-6-(1-D-ribitylamino)uracil + L-Tyrosine + S-Adenosyl-L-methionine <=> 5-Amino-5-(4-hydroxybenzyl)-6-(D-ribitylimino)-5,6-dihydrouracil + Iminoglycine + L-Methionine + 5'-Deoxyadenosine (R12161, EC 2.5.1.147). Catalysed by 5-amino-6-(D-ribitylamino)uracil---L-tyrosine 4-hydroxyphenyl transferase: MAE_44400.
5-Amino-5-(4-hydroxybenzyl)-6-(D-ribitylimino)-5,6-dihydrouracil <=> 7,8-Didemethyl-8-hydroxy-5-deazariboflavin. 5-Amino-5-(4-hydroxybenzyl)-6-(D-ribitylimino)-5,6-dihydrouracil + S-Adenosyl-L-methionine <=> 7,8-Didemethyl-8-hydroxy-5-deazariboflavin + Ammonia + L-Methionine + 5'-Deoxyadenosine (R12162, EC 4.3.1.32). Catalysed by 7,8-didemethyl-8-hydroxy-5-deazariboflavin synthase: MAE_05370.
7,8-Diaminononanoate <=> Dethiobiotin. ATP + 7,8-Diaminononanoate + CO2 <=> ADP + Orthophosphate + Dethiobiotin (R03182, EC 6.3.3.3). Catalysed by dethiobiotin synthetase: MAE_50720.
Starch <=> Maltodextrin. Starch + n H2O <=> (n+1) Maltodextrin (R11261, EC 3.2.1.68). Catalysed by isoamylase: MAE_19430, MAE_35070.
L-Threonine <=> 2-Oxobutanoate. L-Threonine <=> 2-Oxobutanoate + Ammonia (R00996, EC 4.3.1.19). Catalysed by threonine dehydratase: ilvA (MAE_30430).
7,8-Dihydroneopterin 3'-triphosphate <=> 6-Pyruvoyltetrahydropterin. 7,8-Dihydroneopterin 3'-triphosphate <=> 6-Pyruvoyltetrahydropterin + Triphosphate (R04286, EC 4.2.3.12). Catalysed by 6-pyruvoyltetrahydropterin/6-carboxytetrahydropterin synthase: MAE_12110.
(2R)-O-Phospho-3-sulfolactate <=> (2R)-3-Sulfolactate. (2R)-O-Phospho-3-sulfolactate + H2O <=> (2R)-3-Sulfolactate + Orthophosphate (R05789, EC 3.1.3.71). Catalysed by 2-phosphosulfolactate phosphatase: MAE_16000.
(2R)-3-Sulfolactate <=> 3-Sulfopyruvate. (2R)-3-Sulfolactate + NAD+ <=> 3-Sulfopyruvate + NADH + H+ (R07136, EC 1.1.1.37). Catalysed by malate dehydrogenase: MAE_09540.
Sedoheptulose 7-phosphate <=> D-glycero-beta-D-manno-Heptose 7-phosphate (R05645, EC 5.3.1.28). Catalysed by D-sedoheptulose 7-phosphate isomerase: MAE_55680.
D-glycero-beta-D-manno-Heptose 1,7-bisphosphate <=> D-glycero-beta-D-manno-Heptose 1-phosphate. D-glycero-beta-D-manno-Heptose 1,7-bisphosphate + H2O <=> D-glycero-beta-D-manno-Heptose 1-phosphate + Orthophosphate (R05647, EC 3.1.3.82). Catalysed by D-glycero-D-manno-heptose 1,7-bisphosphate phosphatase: MAE_55690.
L-Tyrosine <=> 3-(4-Hydroxyphenyl)pyruvate. L-Tyrosine + 2-Oxoglutarate <=> 3-(4-Hydroxyphenyl)pyruvate + L-Glutamate (R00734, EC 2.6.1.1, 2.6.1.9). Catalysed by aspartate aminotransferase: aspC; histidinol-phosphate aminotransferase: hisC.
3-(4-Hydroxyphenyl)pyruvate <=> Homogentisate. 3-(4-Hydroxyphenyl)pyruvate + Oxygen <=> Homogentisate + CO2 (R02521, EC 1.13.11.27). Catalysed by 4-hydroxyphenylpyruvate dioxygenase: MAE_17410.
L-Serine <=> Pyruvate. L-Serine <=> Pyruvate + Ammonia (R00220, EC 4.3.1.19). Catalysed by threonine dehydratase: ilvA.
3-Aminopropanal <=> beta-Alanine. 3-Aminopropanal + NAD+ + H2O <=> beta-Alanine + NADH + H+ (R00904, EC 1.2.1.3). Catalysed by aldehyde dehydrogenase (NAD+): MAE_01980.
L-Histidine <=> Hercynine. L-Histidine + 3 S-Adenosyl-L-methionine + H+ <=> Hercynine + 3 S-Adenosyl-L-homocysteine (R01169, EC 2.1.1.44). Catalysed by L-histidine Nalpha-methyltransferase: MAE_42320.
Decaprenol phosphate + UDP-N-acetyl-D-glucosamine <=> GlcNAc-pyrophosphoryldecaprenol. UDP-N-acetyl-D-glucosamine + Decaprenol phosphate <=> UMP + GlcNAc-pyrophosphoryldecaprenol (R12075, EC 2.7.8.35). Catalysed by UDP-GlcNAc:undecaprenyl-phosphate/decaprenyl-phosphate GlcNAc-1-phosphate transferase: MAE_38790.
1D-myo-Inositol 3-phosphate <=> myo-Inositol. 1D-myo-Inositol 3-phosphate + H2O <=> myo-Inositol + Orthophosphate (R01187, EC 3.1.3.25). Catalysed by myo-inositol-1(or 4)-monophosphatase: MAE_06450, MAE_41220.
N4-Acetylaminobutanal <=> 4-Acetamidobutanoate. N4-Acetylaminobutanal + NAD+ + H2O <=> 4-Acetamidobutanoate + NADH + H+ (R05050, EC 1.2.1.3). Catalysed by aldehyde dehydrogenase (NAD+): MAE_01980.
L-Arginine <=> Guanidinoacetate. L-Arginine + Glycine <=> L-Ornithine + Guanidinoacetate (R00565, EC 2.1.4.1). Catalysed by glycine amidinotransferase: MAE_21180.
UDP-alpha-D-galactose <=> UDP-glucose. UDP-glucose <=> UDP-alpha-D-galactose (R00291, EC 5.1.3.2). Catalysed by UDP-glucose 4-epimerase: rfbB (MAE_32860), MAE_62450.
2,5-Dioxopentanoate <=> 2-Oxoglutarate. 2,5-Dioxopentanoate + NADP+ + H2O <=> 2-Oxoglutarate + NADPH + H+ (R00264, EC 1.2.1.3). Catalysed by aldehyde dehydrogenase (NAD+): MAE_01980.
1,6-Anhydro-N-acetyl-beta-muramate <=> N-Acetylmuramic acid 6-phosphate. ATP + 1,6-Anhydro-N-acetyl-beta-muramate + H2O <=> ADP + N-Acetylmuramic acid 6-phosphate (R12755, EC 2.7.1.170). Catalysed by anhydro-N-acetylmuramic acid kinase: MAE_42630.
3-Phospho-D-glycerate <=> 3-Phosphonooxypyruvate. 3-Phospho-D-glycerate + NAD+ <=> 3-Phosphonooxypyruvate + NADH + H+ (R01513, EC 1.1.1.95). Catalysed by D-3-phosphoglycerate dehydrogenase / 2-oxoglutarate reductase: serA (MAE_50690).
L-Arogenate <=> L-Tyrosine. L-Arogenate + NADP+ <=> L-Tyrosine + CO2 + NADPH + H+ (R00733, EC 1.3.1.78). Catalysed by arogenate dehydrogenase (NADP+): MAE_55280.
alpha-D-Glucose 6-phosphate <=> D-Glucose 1-phosphate. D-Glucose 1-phosphate <=> alpha-D-Glucose 6-phosphate (R00959, EC 5.4.2.2). Catalysed by phosphoglucomutase: MAE_52320.
L-Ornithine <=> D-Ornithine (R00672, EC 5.1.1.12). Catalysed by ornithine racemase: MAE_01180.
L-Arogenate <=> L-Phenylalanine. L-Arogenate <=> L-Phenylalanine + H2O + CO2 (R00691, EC 4.2.1.51). Catalysed by prephenate dehydratase: MAE_48950.
gamma-L-Glutamyl-L-cysteine <=> Glutathione. ATP + gamma-L-Glutamyl-L-cysteine + Glycine <=> ADP + Orthophosphate + Glutathione (R00497, EC 6.3.2.3). Catalysed by glutathione synthase: gshB (MAE_07270).
2-Methyl-6-solanyl-1,4-benzoquinol <=> Plastoquinol-9. S-Adenosyl-L-methionine + 2-Methyl-6-solanyl-1,4-benzoquinol <=> S-Adenosyl-L-homocysteine + Plastoquinol-9 (R10709, EC 2.1.1.295). Catalysed by MPBQ/MSBQ methyltransferase: MAE_31670, MAE_59960.
GDP-4-dehydro-6-deoxy-D-mannose <=> GDP-L-fucose. GDP-L-fucose + NADP+ <=> GDP-4-dehydro-6-deoxy-D-mannose + NADPH + H+ (R05692, EC 1.1.1.271). Catalysed by GDP-L-fucose synthase: MAE_29900.
